# Cardiolipin Biosynthesis CL(18:2(9Z,12Z)/22:5(4Z,7Z,10Z,13Z,16Z)/22:5(7Z,10Z,13Z,16Z,19Z)/18:1(11Z)) (SMP0029498, PW030375)

Organism: Homo sapiens
Category: Metabolite Pathway / Metabolic

## Reactions
1. NADH + Dihydroxyacetone phosphate + Hydrogen Ion => NAD + Glycerol 3-phosphate; catalysed by Glycerol-3-phosphate dehydrogenase [NAD(+)], cytoplasmic (GPD1)
2. Linoleoyl-CoA + Glycerol 3-phosphate => Coenzyme A + LPA(18:2(9Z,12Z)/0:0); catalysed by Glycerol-3-phosphate acyltransferase 1, mitochondrial (GPAM)
3. Osbondoyl-CoA + LPA(18:2(9Z,12Z)/0:0) => Coenzyme A + PA(18:2(9Z,12Z)/22:5(4Z,7Z,10Z,13Z,16Z)); catalysed by 1-acyl-sn-glycerol-3-phosphate acyltransferase epsilon (AGPAT5)
4. PA(18:2(9Z,12Z)/22:5(4Z,7Z,10Z,13Z,16Z)) + Cytidine triphosphate => CDP-DG(18:2(9Z,12Z)/22:5(4Z,7Z,10Z,13Z,16Z)) + Pyrophosphate; catalysed by Phosphatidate cytidylyltransferase 2 (CDS2); EC 2.7.7.41
5. CDP-DG(18:2(9Z,12Z)/22:5(4Z,7Z,10Z,13Z,16Z)) + Glycerol 3-phosphate => Cytidine monophosphate + PGP(18:2(9Z,12Z)/22:5(4Z,7Z,10Z,13Z,16Z)); catalysed by CDP-diacylglycerol--glycerol-3-phosphate 3-phosphatidyltransferase, mitochondrial (PGS1); EC 2.7.8.5
6. Water + PGP(18:2(9Z,12Z)/22:5(4Z,7Z,10Z,13Z,16Z)) => PG(18:2(9Z,12Z)/22:5(4Z,7Z,10Z,13Z,16Z)) + Phosphate; catalysed by Phosphatidylglycerophosphatase and protein-tyrosine phosphatase 1 (PTPMT1)
7. CDP-DG(22:5(7Z,10Z,13Z,16Z,19Z)/18:1(11Z)) + PG(18:2(9Z,12Z)/22:5(4Z,7Z,10Z,13Z,16Z)) => Cytidine monophosphate + CL(18:2(9Z,12Z)/22:5(4Z,7Z,10Z,13Z,16Z)/22:5(7Z,10Z,13Z,16Z,19Z)/18:1(11Z)); catalysed by Cardiolipin synthase (CRLS1)

## Linked pathways
Glycolysis via Dihydroxyacetone phosphate

## Proteins
Phosphatidate cytidylyltransferase 2 (CDS2, O95674); Cardiolipin synthase (CRLS1, Q9UJA2); CDP-diacylglycerol--glycerol-3-phosphate 3-phosphatidyltransferase, mitochondrial (PGS1, Q32NB8); Glycerol-3-phosphate acyltransferase 1, mitochondrial (GPAM, Q9HCL2); Glycerol-3-phosphate dehydrogenase [NAD(+)], cytoplasmic (GPD1, P21695); Phosphatidylglycerophosphatase and protein-tyrosine phosphatase 1 (PTPMT1, Q8WUK0); 1-acyl-sn-glycerol-3-phosphate acyltransferase epsilon (AGPAT5, Q9NUQ2)

## Metabolites
CDP-DG(18:2(9Z,12Z)/22:5(4Z,7Z,10Z,13Z,16Z)); CDP-DG(22:5(7Z,10Z,13Z,16Z,19Z)/18:1(11Z)); CL(18:2(9Z,12Z)/22:5(4Z,7Z,10Z,13Z,16Z)/22:5(7Z,10Z,13Z,16Z,19Z)/18:1(11Z)); Coenzyme A; Cytidine monophosphate; Cytidine triphosphate; Dihydroxyacetone phosphate; Glycerol 3-phosphate; Hydrogen Ion; LPA(18:2(9Z,12Z)/0:0); Linoleoyl-CoA; NAD; NADH; Osbondoyl-CoA; PA(18:2(9Z,12Z)/22:5(4Z,7Z,10Z,13Z,16Z)); PG(18:2(9Z,12Z)/22:5(4Z,7Z,10Z,13Z,16Z)); PGP(18:2(9Z,12Z)/22:5(4Z,7Z,10Z,13Z,16Z)); Phosphate; Pyrophosphate; Water

## Description
Cardiolipin (CL) is an important component of the inner mitochondrial membrane where it constitutes about 20% of the total lipid composition. It is essential for the optimal function of numerous enzymes that are involved in mitochondrial energy metabolism. (Wikipedia) Cardiolipin biosynthesis occurs mainly in the mitochondria, but there also exists an alternative synthesis route for CDP-diacylglycerol that takes place in the endoplasmic reticulum. This second route may supplement this pathway. All membrane-localized enzymes are coloured dark green in the image. First, dihydroxyacetone phosphate (or glycerone phosphate) from glycolysis is used by the cytosolic enzyme glycerol-3-phosphate dehydrogenase [NAD(+)] to synthesize sn-glycerol 3-phosphate. Second, the mitochondrial outer membrane enzyme glycerol-3-phosphate acyltransferase esterifies an acyl-group to the sn-1 position of sn-glycerol 3-phosphate to form 1-acyl-sn-glycerol 3-phosphate (lysophosphatidic acid or LPA). Third, the enzyme 1-acyl-sn-glycerol-3-phosphate acyltransferase converts LPA into phosphatidic acid (PA or 1,2-diacyl-sn-glycerol 3-phosphate) by esterifying an acyl-group to the sn-2 position of the glycerol backbone. PA is then transferred to the inner mitochondrial membrane to continue cardiolipin synthesis. Fourth, magnesium-dependent phosphatidate cytidylyltransferase catalyzes the conversion of PA into CDP-diacylglycerol. Fifth, CDP-diacylglycerol--glycerol-3-phosphate 3-phosphatidyltransferase synthesizes phosphatidylglycerophosphate (PGP). Sixth, phosphatidylglycerophosphatase and protein-tyrosine phosphatase dephosphorylates PGP to form phosphatidylglycerol (PG). Last, cardiolipin synthase catalyzes the synthesis of cardiolipin by transferring a phosphatidyl group from a second CDP-diacylglycerol to PG. It requires a divalent metal cation cofactor.

## References
PMID 16678169, PMID 21173190, PMID 22409430, PMID 18238778, PMID 16460752, PMID 24549054, PMID 7772607, PMID 14702039, PMID 17974005